1282.4634 (emmamglass/PATHGENN): Drug metabolism - cytochrome P450
Organism: Staphylococcus epidermidis
4 reactions and 8 genes.
The model file names no subsystems; reactions are grouped by the subsystem or pathway that their identifiers have in BiGG, VMH, KEGG or MetaCyc, so a group may be only a fragment of its pathway.
Gene identifiers with a prefix, such as ser:SERP1962, appear to be sequence matches in KEGG and can belong to other species.

1. 2-phenyl-1,3-propanediol monocarbamate:NAD+ oxidoreductase (rxn11834_c), EC 1.1.1.1
   2-Phenyl-1,3-propanediol monocarbamate + NAD <=> 3-Carbamoyl-2-phenylpropionaldehyde + NADH + H+  (cytosol)
   Genes: ser:SERP1962 or efq:DR75_2149 or sep:SE0375 or reh:H16_B1699 or std:SPPN_10495 or ser:SERP2469

2. 4-hydroxy-5-phenyltetrahydro-1,3-oxazin-2-one:NAD+ oxidoreductase (rxn11838_c), EC 1.1.1.1
   4-Hydroxy-5-phenyltetrahydro-1,3-oxazin-2-one + NAD => 5-Phenyl-1,3-oxazinane-2,4-dione + NADH + H+  (cytosol)
   Genes: ser:SERP1962 or efq:DR75_2149 or sep:SE0375 or reh:H16_B1699 or std:SPPN_10495 or ser:SERP2469

3. alcophosphamide:NAD+ oxidoreductase (rxn11809_c), EC 1.1.1.1
   Aldophosphamide + NADH + H+ <=> Alcophosphamide + NAD  (cytosol)
   Genes: ser:SERP1962 or efq:DR75_2149 or sep:SE0375 or reh:H16_B1699 or std:SPPN_10495 or ser:SERP2469

4. 4-Glutathionyl Cyclophosphamide Hydrolase (rxn11808_c), EC 2.5.1.18
   GSH + Aldophosphamide <=> 4-Glutathionyl cyclophosphamide + H2O  (cytosol)
   Genes: sar:SAR0971 or abs:AZOBR_p1130155